# Cardiolipin Biosynthesis CL(18:2(9Z,12Z)/22:0/22:0/22:0) (SMP0082018, PW083034)

Organism: Arabidopsis thaliana
Category: Metabolite Pathway / Metabolic

## Reactions and transport
1. NADH + Dihydroxyacetone phosphate + Hydrogen Ion => NAD + Glycerol 3-phosphate; enzyme: Glycerol-3-phosphate dehydrogenase [NAD(+)], chloroplastic (DHAPRD)
2. Linoleoyl-CoA + Glycerol 3-phosphate => Coenzyme A + LPA(18:2(9Z,12Z)/0:0); enzyme: glycerol-3-phosphate acyltransferase 1 (GPAT1)
3. LPA(18:2(9Z,12Z)/0:0) + Docosanoyl-CoA => Coenzyme A + PA(18:2(9Z,12Z)/22:0); enzyme: 1-acyl-sn-glycerol-3-phosphate acyltransferase 3 (LPAT3)
4. Transport: PA(18:2(9Z,12Z)/22:0) [Mitochondrial Outer Membrane] => PA(18:2(9Z,12Z)/22:0) [Mitochondrial Inner Membrane]
5. Cytidine triphosphate + PA(18:2(9Z,12Z)/22:0) => CDP-DG(18:2(9Z,12Z)/22:0) + Pyrophosphate; enzyme: Phosphatidate cytidylyltransferase 1 (CDS1); EC 2.7.7.41
6. CDP-DG(18:2(9Z,12Z)/22:0) + Glycerol 3-phosphate => Cytidine monophosphate + PGP(18:2(9Z,12Z)/22:0); enzyme: CDP-diacylglycerol--glycerol-3-phosphate 3-phosphatidyltransferase 1, chloroplastic (PGP1); EC 2.7.8.5
7. Water + PGP(18:2(9Z,12Z)/22:0) => PG(18:2(9Z,12Z)/22:0) + Phosphate; enzyme: Putative dual specificity protein phosphatase DSP8 (AT2G35680)
8. PG(18:2(9Z,12Z)/22:0) + CDP-DG(22:0/22:0) => Cytidine monophosphate + CL(18:2(9Z,12Z)/22:0/22:0/22:0); enzyme: Cardiolipin synthase (CMP-forming), mitochondrial (CLS)

## Linked pathways
Glycolysis via Dihydroxyacetone phosphate

## Proteins
Cardiolipin synthase (CMP-forming), mitochondrial (CLS, Q93YW7); Phosphatidate cytidylyltransferase 1 (CDS1, O04928); 1-acyl-sn-glycerol-3-phosphate acyltransferase 3 (LPAT3, Q9SYC8); Putative dual specificity protein phosphatase DSP8 (AT2G35680, Q9ZQP1); glycerol-3-phosphate acyltransferase 1 (GPAT1, Q9SHJ5); CDP-diacylglycerol--glycerol-3-phosphate 3-phosphatidyltransferase 1, chloroplastic (PGP1, O80952); Glycerol-3-phosphate dehydrogenase [NAD(+)] 1, chloroplastic (DHAPRD, Q9SCX9)

## Metabolites
CDP-DG(18:2(9Z,12Z)/22:0); CDP-DG(22:0/22:0); CL(18:2(9Z,12Z)/22:0/22:0/22:0); Coenzyme A; Cytidine monophosphate; Cytidine triphosphate; Dihydroxyacetone phosphate; Docosanoyl-CoA; Glycerol 3-phosphate; Hydrogen Ion; LPA(18:2(9Z,12Z)/0:0); Linoleoyl-CoA; NAD; NADH; PA(18:2(9Z,12Z)/22:0); PG(18:2(9Z,12Z)/22:0); PGP(18:2(9Z,12Z)/22:0); Phosphate; Pyrophosphate; Water

## Description
Cardiolipin (CL) is an important component of the inner mitochondrial membrane, and it is essential for the optimal function of numerous enzymes that are involved in mitochondrial energy metabolism (Wikipedia). Cardiolipin biosynthesis occurs mainly in the mitochondria. All membrane-localized enzymes are coloured dark green in the image. First, dihydroxyacetone phosphate (or glycerone phosphate) from glycolysis is used by the chloroplastic enzyme glycerol-3-phosphate dehydrogenase [NAD(+)] to synthesize sn-glycerol 3-phosphate. Second, the mitochondrial enzyme glycerol-3-phosphate acyltransferase esterifies an acyl-group to the sn-1 position of sn-glycerol 3-phosphate to form 1-acyl-sn-glycerol 3-phosphate (lysophosphatidic acid or LPA). Third, the enzyme 1-acyl-sn-glycerol-3-phosphate acyltransferase converts LPA into phosphatidic acid (PA or 1,2-diacyl-sn-glycerol 3-phosphate) by esterifying an acyl-group to the sn-2 position of the glycerol backbone. PA is then transferred to the inner mitochondrial membrane to continue cardiolipin synthesis. Fourth, magnesium-dependent phosphatidate cytidylyltransferase catalyzes the conversion of PA into CDP-diacylglycerol. Fifth, CDP-diacylglycerol--glycerol-3-phosphate 3-phosphatidyltransferase synthesizes phosphatidylglycerophosphate (PGP). Sixth, phosphatidylglycerophosphatase and protein-tyrosine phosphatase dephosphorylates PGP to form phosphatidylglycerol (PG). Last, cardiolipin synthase catalyzes the synthesis of cardiolipin by transferring a phosphatidyl group from a second CDP-diacylglycerol to PG. It requires a divalent metal cation cofactor.

## References
PMID 22409430, PMID 22303259, PMID 9628582, PMID 27862469, PMID 14593172, PMID 12897259, PMID 11130712, PMID 14993207, PMID 9085581, PMID 12068104, PMID 10617197